Phenylpropanoid biosynthesis in Plasmodium falciparum (isolate HB3)
Subsystem of Path2Models BMID000000141246, a genome-scale metabolic model of Plasmodium falciparum (isolate HB3). It holds 3 reactions and 1 gene.
The model assigns no subsystems; reactions are grouped by the KEGG pathway of their KEGG reaction, so a group may be only a fragment of its pathway. Arrows are two-way because the pipeline did not curate directions.

reaction | equation | compartment | EC | gene rule | PMID
Donor:hydrogen-peroxide oxidoreductase | 4-hydroxycinnamyl alcohol ⇌ p-hydroxyphenyl lignin | intracellular | 1.11.1.21, 1.11.1.7 | PFHG_02328 | -
Donor:hydrogen-peroxide oxidoreductase | coniferol ⇌ guaiacyl lignin | intracellular | 1.11.1.21, 1.11.1.7 | PFHG_02328 | -
Donor:hydrogen-peroxide oxidoreductase | sinapyl alcohol ⇌ syringal lignin | intracellular | 1.11.1.21, 1.11.1.7 | PFHG_02328 | -